Galactose metabolism in Fusobacterium periodonticum
Subsystem of 860.19 (emmamglass/PATHGENN), a genome-scale metabolic model of Fusobacterium periodonticum. It holds 7 reactions and 5 genes.
The model file names no subsystems; reactions are grouped by the subsystem or pathway that their identifiers have in BiGG, VMH, KEGG or MetaCyc, so a group may be only a fragment of its pathway.
Gene identifiers with a prefix, such as fpei:C4N17_08810, appear to be sequence matches in KEGG and can belong to other species.

reaction | equation | compartment | EC | gene rule | PMID
rxn34770_c: ATP:D-galactose 1-phosphotransferase | Galactose + ATP ⇌ D-Galactose 1-phosphate + ADP + H+ | cytosol | 2.7.1.6 | fpei:C4N17_08810 | -
rxn00701_c: UDPglucose:alpha-D-galactose-1-phosphate uridylyltransferase | UDP-glucose + D-Galactose 1-phosphate ⇌ UDP-galactose + Glucose-1-phosphate | cytosol | 2.7.7.12 | fpei:C4N17_08815 | -
rxn38829_c: 4-epimerase | UDP-glucose ⇌ UDP-galactose | cytosol | 5.1.3.2 | mgk:FSB76_21450 or fpei:C4N17_08820 | -
rxn32803_c: CTP:D-Tagatose 6-phosphate 1-phosphotransferase | D-Tagatose 6-phosphate + CTP ⇌ CDP + D-Tagatose 1,6-biphosphate + H+ | cytosol | 2.7.1.11 | fpei:C4N17_02260 | -
rxn32571_c: ITP:D-Tagatose 6-phosphate 1-phosphotransferase | ITP + D-Tagatose 6-phosphate ⇌ IDP + H+ + D-Tagatose 1,6-biphosphate | cytosol | 2.7.1.11 | fpei:C4N17_02260 | -
rxn32492_c: UTP:D-Tagatose 6-phosphate 1-phosphotransferase | UTP + D-Tagatose 6-phosphate ⇌ UDP + H+ + D-Tagatose 1,6-biphosphate | cytosol | 2.7.1.11 | fpei:C4N17_02260 | -
rxn33087_c: ATP:D-tagatose-6-phosphate 1-phosphotransferase | ATP + D-Tagatose 6-phosphate ⇌ ADP + H+ + D-Tagatose 1,6-biphosphate | cytosol | 2.7.1.11, 2.7.1.144, 2.7.1.56 | fpei:C4N17_02260 | -